Cardiolipin Biosynthesis CL(a-13:0/i-17:0/18:2(9Z,11Z)/i-22:0)[rac] (SMP0451751)

Organism: Homo sapiens
Category: Metabolite Pathway / Metabolic

Description
Cardiolipin (CL) is an important component of the inner mitochondrial membrane where it constitutes about 20% of the total lipid composition. It is essential for the optimal function of numerous enzymes that are involved in mitochondrial energy metabolism (Wikipedia). Cardiolipin biosynthesis occurs mainly in the mitochondria, but there also exists an alternative synthesis route for CDP-diacylglycerol that takes place in the endoplasmic reticulum. This second route may supplement this pathway. All membrane-localized enzymes are coloured dark green in the image. First, dihydroxyacetone phosphate (or glycerone phosphate) from glycolysis is used by the cytosolic enzyme glycerol-3-phosphate dehydrogenase [NAD(+)] to synthesize sn-glycerol 3-phosphate. Second, the mitochondrial outer membrane enzyme glycerol-3-phosphate acyltransferase esterifies an acyl-group to the sn-1 position of sn-glycerol 3-phosphate to form 1-acyl-sn-glycerol 3-phosphate (lysophosphatidic acid or LPA). Third, the enzyme 1-acyl-sn-glycerol-3-phosphate acyltransferase converts LPA into phosphatidic acid (PA or 1,2-diacyl-sn-glycerol 3-phosphate) by esterifying an acyl-group to the sn-2 position of the glycerol backbone. PA is then transferred to the inner mitochondrial membrane to continue cardiolipin synthesis. Fourth, magnesium-dependent phosphatidate cytidylyltransferase catalyzes the conversion of PA into CDP-diacylglycerol. Fifth, CDP-diacylglycerol--glycerol-3-phosphate 3-phosphatidyltransferase synthesizes phosphatidylglycerophosphate (PGP). Sixth, phosphatidylglycerophosphatase and protein-tyrosine phosphatase dephosphorylates PGP to form phosphatidylglycerol (PG). Last, cardiolipin synthase catalyzes the synthesis of cardiolipin by transferring a phosphatidyl group from a second CDP-diacylglycerol to PG. It requires a divalent metal cation cofactor.

Proteins
Glycerol-3-phosphate dehydrogenase [NAD(+)], cytoplasmic (GPD1, P21695); 1-Acyl-sn-glycerol-3-phosphate acyltransferase epsilon (AGPAT5, Q9NUQ2); Phosphatidate cytidylyltransferase 2 (CDS2, O95674); CDP-diacylglycerol--glycerol-3-phosphate 3-phosphatidyltransferase, mitochondrial (PGS1, Q32NB8); Phosphatidylglycerophosphatase and protein-tyrosine phosphatase 1 (PTPMT1, Q8WUK0); Cardiolipin synthase (CRLS1, Q9UJA2); Glycerol-3-phosphate acyltransferase

Genes in the diagram
GPAM

Metabolites
Anteisotridecanoyl-CoA; CDP-DG(18:2(9Z,11Z)/i-22:0); CDP-DG(a-13:0/i-17:0); Coenzyme A; Cytidine monophosphate; Cytidine triphosphate; Dihydroxyacetone phosphate; Glycerol 3-phosphate; Hydrogen Ion; Isoheptadecanoyl-CoA; LysoPA(a-13:0/0:0); NAD; NADH; PA(a-13:0/i-17:0); PG(16:0/16:0); PGP(a-13:0/i-17:0); Phosphate; Pyrophosphate; Water

Reactions among these elements
1. Dihydroxyacetone phosphate + NADH => Glycerol 3-phosphate + NAD; enzyme: Glycerol-3-phosphate dehydrogenase [NAD(+)], cytoplasmic (GPD1)
2. Anteisotridecanoyl-CoA + Glycerol 3-phosphate => Coenzyme A + LysoPA(a-13:0/0:0); enzyme: Glycerol-3-phosphate acyltransferase (GPAM)
3. LysoPA(a-13:0/0:0) + Isoheptadecanoyl-CoA => PA(a-13:0/i-17:0) + Coenzyme A; enzyme: 1-Acyl-sn-glycerol-3-phosphate acyltransferase epsilon (AGPAT5)
4. Cytidine triphosphate + PA(a-13:0/i-17:0) => Pyrophosphate + CDP-DG(a-13:0/i-17:0); enzyme: Phosphatidate cytidylyltransferase 2 (CDS2)
5. CDP-DG(a-13:0/i-17:0) + Glycerol 3-phosphate => PGP(a-13:0/i-17:0) + Cytidine monophosphate; enzyme: CDP-diacylglycerol--glycerol-3-phosphate 3-phosphatidyltransferase, mitochondrial (PGS1)

References
PMID 16678169, PMID 21173190, PMID 22409430, PMID 16460752, PMID 24549054, PMID 7772607, PMID 14702039, PMID 17974005